Secondary transporters in an organism or community that the file does not name
Subsystem of AA1 (Toepfer-Lab/C7-maize-syncom), a genome-scale metabolic model of an organism or community that the file does not name. It holds 6 reactions and 4 genes.
The model file names no subsystems; reactions are grouped by the subsystem or pathway that their identifiers have in BiGG, VMH, KEGG or MetaCyc, so a group may be only a fragment of its pathway.

reaction | equation | compartment | EC | gene rule | PMID
CAt6 | Calcium [cytosol] + Sodium [extracellular space] <-> Calcium [extracellular space] + Sodium [cytosol] | several | - | WP_079223920.1 | -
2-dehydro-3-deoxy-D-gluconate transport via proton symport, reversible | 2-Dehydro-3-deoxy-D-gluconate [extracellular space] + H+ [extracellular space] -> 2-Dehydro-3-deoxy-D-gluconate [cytosol] + H+ [cytosol] | several | - | - | -
GALt2_3 | Beta D-Galactose [extracellular space] + H+ [extracellular space] -> Beta D-Galactose [cytosol] + H+ [cytosol] | several | - | - | -
HMR 3951 | Sodium [extracellular space] + Sulfite [extracellular space] -> Sodium [cytosol] + Sulfite [cytosol] | several | - | WP_079221021.1 | -
Major Facilitator(MFS) TCDB:2.A.18.6.3 | L-Aspartate [extracellular space] + Sodium [extracellular space] -> L-Aspartate [cytosol] + Sodium [cytosol] | several | - | WP_079222671.1 | -
Major Facilitator(MFS) TCDB:2.A.1.14.6 | Sodium [extracellular space] + Phosphate [extracellular space] -> Sodium [cytosol] + Phosphate [cytosol] | several | - | WP_079221290.1 | -

Genes: WP_079223920.1, WP_079221021.1, WP_079222671.1, WP_079221290.1